Vitamin B6 metabolism in Enterococcus faecium E1293
Subsystem of AGORA2 Enterococcus faecium E1293, a genome-scale metabolic model of Enterococcus faecium E1293, version 2.01. It holds 4 reactions and 5 genes.

reaction | equation | compartment | EC | gene rule | PMID
E4PD: Erythrose 4-phosphate dehydrogenase | D-Erythrose 4-phosphate + H2O + NAD+ <=> 4-Phospho-D-erythronate + 2 H+ + NADH | cytosol | 1.2.1.72 | 1138893.3.1484.peg or 1138893.3.794.peg | -
PERD: Erythronate 4-phosphate (4per) dehydrogenase | 4-Phospho-D-erythronate + NAD+ <=> H+ + NADH + 2-Oxo-3-hydroxy-4-phosphobutanoate | cytosol | 1.1.1.290 | 1138893.3.1822_4.peg or 1138893.3.2166_4.peg | -
PLPS: Pyridoxine biosynthesis glutamine amidotransferase | Glyceraldehyde 3-phosphate + L-glutamine + D-ribulose 5-phosphate(2-) => L-glutamate + 3 H2O + H+ + phosphate + Pyridoxal 5-phosphate | cytosol | 2.4.2.- | - | -
PYDXK: Pyridoxal Kinase | ATP + Pyridoxal => ADP + H+ + Pyridoxal 5-phosphate | cytosol | 2.7.1.35 | 1138893.3.1379_12.peg | -